blankName (saracardoso/Metabolic_Models): Acylglycerides metabolism
Organism: Homo sapiens
21 reactions and 39 genes.

- chylomicron -> chylomicron remnant + 77243 TAG-chylomicron pool in the extracellular. MAR00001 (EC 3.1.1.34, 3.1.1.23), encoded by MGLL or ABHD12 or SDC1 or HSPG2 or ABHD6 or LPL or GPIHBP1. PMID 3942763, 1279089, 5057882, 8728311, 16200213. Closed in the default model.
- H2O + TAG-chylomicron pool -> 1,2-diacylglycerol-chylomicron pool + fatty acid-chylomicron pool in the extracellular. MAR00002 (EC 3.1.1.34), encoded by LPL. KEGG R02250. Closed in the default model.
- 1,2-diacylglycerol-chylomicron pool + H2O -> 1-acylglycerol-chylomicron pool + fatty acid-chylomicron pool in the extracellular. MAR00003 (EC 3.1.1.3), encoded by PNPLA4 or LIPE or PNPLA3 or LIPG or AADAC or DAGLA or DAGLB or LIPC or CEL or PNLIP or PNPLA2 or LIPF or PNLIPRP1 or PNLIPRP3 or PNLIPRP2. PMID 11040182, 1379598, 11812220, 15224187. KEGG R02687. Closed in the default model.
- 1-acylglycerol-chylomicron pool + H2O -> glycerol + fatty acid-chylomicron pool in the cytosol. MAR00005 (EC 3.1.1.23), encoded by MGLL or ABHD12 or ABHD6. PMID 2318975, 15272052, 8526865, 889853, 9341166. KEGG R01351. Closed in the default model.
- FAD + sn-glycerol-3-phosphate -> DHAP + FADH2 in the mitochondria. MAR00449 (EC 1.1.5.3), encoded by GPD2. PMID 7821823, 8687421, 8163052. KEGG R00848; MetaNetX MNXR99875. Closed in the default model.
- 1,2-diacylglycerol-LD-PI pool + H2O -> 1-acylglycerol-LD-PI pool + H+ + fatty acid pool in the cytosol. MAR00668 (EC 3.1.1.3), encoded by PNPLA4 or LIPE or PNPLA3 or LIPG or AADAC or DAGLA or DAGLB or LIPC or CEL or PNLIP or PNPLA2 or LIPF or PNLIPRP1 or PNLIPRP3 or PNLIPRP2. PMID 11812220, 15224187. KEGG R02687.
- 1-acylglycerol-LD-PI pool + H2O -> glycerol + H+ + fatty acid pool in the cytosol. MAR00683 (EC 3.1.1.23), encoded by MGLL or ABHD12 or ABHD6. PMID 15272052, 8526865, 889853, 9341166. KEGG R01351.
- 1,2-diacylglycerol-LD-PC pool + H2O -> 1-acylglycerol-LD-PC pool + H+ + fatty acid pool in the cytosol. MAR00669 (EC 3.1.1.3), encoded by PNPLA4 or LIPE or PNPLA3 or LIPG or AADAC or DAGLA or DAGLB or LIPC or CEL or PNLIP or PNPLA2 or LIPF or PNLIPRP1 or PNLIPRP3 or PNLIPRP2. PMID 11812220, 15224187. KEGG R02687. Closed in the default model.
- 1-acylglycerol-LD-PC pool + H2O -> glycerol + H+ + fatty acid pool in the cytosol. MAR00680 (EC 3.1.1.23), encoded by MGLL or ABHD12 or ABHD6. PMID 15272052, 8526865, 889853, 9341166. KEGG R01351. Closed in the default model.
- 1,2-diacylglycerol-LD-PE pool + H2O -> 1-acylglycerol-LD-PE pool + H+ + fatty acid pool in the cytosol. MAR00670 (EC 3.1.1.3), encoded by PNPLA4 or LIPE or PNPLA3 or LIPG or AADAC or DAGLA or DAGLB or LIPC or CEL or PNLIP or PNPLA2 or LIPF or PNLIPRP1 or PNLIPRP3 or PNLIPRP2. PMID 11812220, 15224187. KEGG R02687. Closed in the default model.
- 1-acylglycerol-LD-PE pool + H2O -> glycerol + H+ + fatty acid pool in the cytosol. MAR00681 (EC 3.1.1.23), encoded by MGLL or ABHD12 or ABHD6. PMID 15272052, 8526865, 889853, 9341166. KEGG R01351. Closed in the default model.
- 1,2-diacylglycerol-LD-PS pool + H2O -> 1-acylglycerol-LD-PS pool + H+ + fatty acid pool in the cytosol. MAR00671 (EC 3.1.1.3), encoded by PNPLA4 or LIPE or PNPLA3 or LIPG or AADAC or DAGLA or DAGLB or LIPC or CEL or PNLIP or PNPLA2 or LIPF or PNLIPRP1 or PNLIPRP3 or PNLIPRP2. PMID 11812220, 15224187. KEGG R02687. Closed in the default model.
- 1-acylglycerol-LD-PS pool + H2O -> glycerol + H+ + fatty acid pool in the cytosol. MAR00682 (EC 3.1.1.23), encoded by MGLL or ABHD12 or ABHD6. PMID 15272052, 8526865, 889853, 9341166. KEGG R01351. Closed in the default model.
- 1,2-diacylglycerol-LD-SM pool + H2O -> 1-acylglycerol-LD-SM pool + H+ + fatty acid pool in the cytosol. MAR00672 (EC 3.1.1.3), encoded by PNPLA4 or LIPE or PNPLA3 or LIPG or AADAC or DAGLA or DAGLB or LIPC or CEL or PNLIP or PNPLA2 or LIPF or PNLIPRP1 or PNLIPRP3 or PNLIPRP2. PMID 11812220, 15224187. KEGG R02687. Closed in the default model.
- 1-acylglycerol-LD-SM pool + H2O -> glycerol + H+ + fatty acid pool in the cytosol. MAR00684 (EC 3.1.1.23), encoded by MGLL or ABHD12 or ABHD6. PMID 15272052, 8526865, 889853, 9341166. KEGG R01351. Closed in the default model.
- DHAP + acyl-CoA pool -> acylglycerone-phosphate + CoA in the cytosol. MAR07588 (EC 2.3.1.42), encoded by GNPAT. KEGG R01013; MetaNetX MNXR97362.
- 1,2-diacylglycerol-LD-TAG pool + ATP -> ADP + H+ + phosphatidate-LD-TAG pool in the cytosol. MAR00604 (EC 2.7.1.107), encoded by DGKG or DGKA or DGKD or DGKH or DGKB or DGKQ or DGKZ or DGKE or DGKI or DGKK. KEGG R02240. Closed in the default model.
- 1,2-diacylglycerol-LD-TAG pool + acyl-CoA pool -> CoA + TAG-LD pool in the cytosol. MAR00605 (EC 2.3.1.20, 2.3.1.22), encoded by DGAT2 or MOGAT3 or MOGAT1 or MOGAT2 or DGAT1. PMID 9789033. KEGG R02251. Closed in the default model.
- H2O + TAG-LD pool -> 1,2-diacylglycerol-LD-TAG pool + H+ + fatty acid pool in the cytosol. MAR00665 (EC 3.1.1.3), encoded by PNPLA4 or LIPE or PNPLA3 or LIPG or AADAC or DAGLA or DAGLB or LIPC or CEL or PNLIP or PNPLA2 or LIPF or PNLIPRP1 or PNLIPRP3 or PNLIPRP2. PMID 11812220, 15224187. KEGG R02250. Closed in the default model.
- 1,2-diacylglycerol-LD-TAG pool + H2O -> 1-acylglycerol-LD-TG1 pool + H+ + fatty acid pool in the cytosol. MAR00667 (EC 3.1.1.3), encoded by PNPLA4 or LIPE or PNPLA3 or LIPG or AADAC or DAGLA or DAGLB or LIPC or CEL or PNLIP or PNPLA2 or LIPF or PNLIPRP1 or PNLIPRP3 or PNLIPRP2. PMID 11812220, 15224187. KEGG R02687. Closed in the default model.
- 1-acylglycerol-LD-TG1 pool + H2O -> glycerol + H+ + fatty acid pool in the cytosol. MAR00679 (EC 3.1.1.23), encoded by MGLL or ABHD12 or ABHD6. PMID 15272052, 8526865, 889853, 9341166. KEGG R01351. Closed in the default model.

Genes: MGLL, ABHD12, SDC1, HSPG2, ABHD6, LPL, GPIHBP1, PNPLA4, LIPE, PNPLA3, LIPG, AADAC, DAGLA, DAGLB, LIPC, CEL, PNLIP, PNPLA2, LIPF, PNLIPRP1, PNLIPRP3, PNLIPRP2, GPD2, DGKG, DGKA, DGKD, DGKH, DGKB, DGKQ, DGKZ, DGKE, DGKI, DGKK, DGAT2, MOGAT3, MOGAT1, MOGAT2, DGAT1, GNPAT